One subsystem of SRR22360836_bin.2 (ParkinsonLab/Chicken_microbiome), a genome-scale metabolic model of an organism or community that the file does not name: 45 reactions and 3 genes.

1. Dodecanoyl-[acyl-carrier protein]:malonyl-CoA C-acyltransferase(decarboxylating, oxoacyl- and enoyl-reducing), EC 1.3.1.9
   H+ + NADH + (2E)-Dodecenoyl-[acp] => NAD + Dodecanoyl-ACP  (cytosol)
   Genes: k141_91278_674_1438

2. dodecanoyl-[acyl-carrier-protein]:malonyl-[acyl-carrier-protein] C-acyltransferase (decarboxylating), EC 2.3.1.179, 2.3.1.41
   H+ + Dodecanoyl-ACP + Malonyl-acyl-carrierprotein- => CO2 + ACP + 3-oxotetradecanoyl-acp  (cytosol)
   Genes: k141_101477_509_1735 or k141_52603_2648_1719

3. (3R)-3-Hydroxybutanoyl-[acyl-carrier-protein] hydro-lyase, EC 4.2.1.59, 4.2.1.58, 4.2.1.60, 4.2.1.61
   (R)-3-Hydroxybutanoyl-[acyl-carrier protein] => H2O + But-2-enoyl-[acyl-carrier protein]  (cytosol)

4. Butyryl-[acyl-carrier protein]:malonyl-CoA C-acyltransferase(decarboxylating, oxoacyl- and enoyl-reducing), EC 1.3.1.9
   H+ + NADH + But-2-enoyl-[acyl-carrier protein] => NAD + Butyryl-ACP  (cytosol)
   Genes: k141_91278_674_1438

5. butyryl-[acyl-carrier protein]:malonyl-[acyl-carrier-protein] C-acyltransferase (decarboxylating), EC 2.3.1.179, 2.3.1.41
   H+ + Butyryl-ACP + Malonyl-acyl-carrierprotein- => CO2 + ACP + 3-Oxohexanoyl-[acp]  (cytosol)
   Genes: k141_101477_509_1735 or k141_52603_2648_1719

6. 3-hydroxyacyl-[acyl-carrier-protein] dehydratase (n-C4:0), EC 4.2.1.59, 4.2.1.58, 4.2.1.60, 4.2.1.61
   (R)-3-Hydroxyacyl-[acyl-carrier protein] <=> H2O + But-2-enoyl-[acyl-carrier protein]  (cytosol)

7. (3R)-3-Hydroxybutanoyl-[acyl-carrier-protein] hydro-lyase, EC 4.2.1.59, 4.2.1.58, 4.2.1.60, 4.2.1.61
   D-3-Hydroxyhexanoyl-[acp] <=> H2O + (2E)-Hexenoyl-[acp]  (cytosol)

8. Hexanoyl-[acyl-carrier protein]:malonyl-CoA C-acyltransferase(decarboxylating, oxoacyl- and enoyl-reducing), EC 1.3.1.9
   H+ + NADH + (2E)-Hexenoyl-[acp] => NAD + Hexanoyl-ACP  (cytosol)
   Genes: k141_91278_674_1438

9. hexanoyl-[acyl-carrier protein]:malonyl-[acyl-carrier-protein] C-acyltransferase (decarboxylating), EC 2.3.1.179, 2.3.1.41
   H+ + Hexanoyl-ACP + Malonyl-acyl-carrierprotein- => CO2 + ACP + 3-oxooctanoyl-acp  (cytosol)
   Genes: k141_101477_509_1735 or k141_52603_2648_1719

10. (3R)-3-Hydroxypalmitoyl-[acyl-carrier-protein] hydro-lyase, EC 4.2.1.59, 4.2.1.58, 4.2.1.60, 4.2.1.61
   R-3-hydroxypalmitoyl-acyl-carrierprotein- <=> H2O + (2E)-Hexadecenoyl-[acp]  (cytosol)

11. Hexadecanoyl-[acyl-carrier protein]:malonyl-CoA C-acyltransferase(decarboxylating, oxoacyl- and enoyl-reducing), EC 1.3.1.9
   H+ + NADH + (2E)-Hexadecenoyl-[acp] => NAD + hexadecanoyl-acp  (cytosol)
   Genes: k141_91278_674_1438

12. trans hexadecenoyl-[acp] reductase, EC 1.3.1.9
   H+ + NADH + (2E)-Hexadecenoyl-[acp] => NAD + Palmitoyl-ACP  (cytosol)
   Genes: k141_91278_674_1438

13. 3-oxoacyl-[acyl-carrier-protein] synthase (n-C18:0), EC 2.3.1.179, 2.3.1.41
   H+ + Malonyl-acyl-carrierprotein- + Palmitoyl-ACP => CO2 + ACP + 3-Oxooctadecanoyl-[acyl-carrier protein]  (cytosol)
   Genes: k141_101477_509_1735

14. (3R)-3-Hydroxybutanoyl-[acyl-carrier-protein] hydro-lyase, EC 4.2.1.59, 4.2.1.58, 4.2.1.60, 4.2.1.61
   (R)-3-Hydroxydecanoyl-[acyl-carrier protein] <=> H2O + (2E)-Decenoyl-[acp]  (cytosol)

15. Decanoyl-[acyl-carrier protein]:malonyl-CoA C-acyltransferase(decarboxylating, oxoacyl- and enoyl-reducing), EC 1.3.1.9
   H+ + NADH + (2E)-Decenoyl-[acp] => NAD + Decanoyl-ACP  (cytosol)
   Genes: k141_91278_674_1438

16. Decanoyl-[acyl-carrier protein]:malonyl-[acyl-carrier-protein] C-acyltransferase (decarboxylating), EC 2.3.1.179, 2.3.1.41
   H+ + Decanoyl-ACP + Malonyl-acyl-carrierprotein- => CO2 + ACP + 3-oxododecanoyl-acp  (cytosol)
   Genes: k141_101477_509_1735 or k141_52603_2648_1719

17. (3R)-3-Hydroxybutanoyl-[acyl-carrier-protein] hydro-lyase, EC 4.2.1.59, 4.2.1.58, 4.2.1.60, 4.2.1.61
   (R)-3-Hydroxyoctanoyl-[acyl-carrier protein] => H2O + (2E)-Octenoyl-[acp]  (cytosol)

18. Octanoyl-[acyl-carrier protein]:malonyl-CoA C-acyltransferase(decarboxylating, oxoacyl- and enoyl-reducing), EC 1.3.1.9
   H+ + NADH + (2E)-Octenoyl-[acp] => NAD + Octanoyl-ACP  (cytosol)
   Genes: k141_91278_674_1438

19. Octanoyl-[acyl-carrier protein]:malonyl-[acyl-carrier-protein] C-acyltransferase (decarboxylating), EC 2.3.1.179, 2.3.1.41
   H+ + Octanoyl-ACP + Malonyl-acyl-carrierprotein- => CO2 + 3-oxodecanoyl-acp + ACP  (cytosol)
   Genes: k141_101477_509_1735 or k141_52603_2648_1719

20. (3R)-3-Hydroxypalmitoyl-[acyl-carrier-protein] hydro-lyase, EC 4.2.1.59, 4.2.1.58, 4.2.1.60, 4.2.1.61
   HMA <=> H2O + (2E)-Tetradecenoyl-[acp]  (cytosol)

21. Tetradecanoyl-[acyl-carrier protein]:malonyl-CoA C-acyltransferase(decarboxylating, oxoacyl- and enoyl-reducing), EC 1.3.1.9
   H+ + NADH + (2E)-Tetradecenoyl-[acp] => NAD + Myristoyl-ACP  (cytosol)
   Genes: k141_91278_674_1438

22. Tetradecanoyl-[acyl-carrier protein]:malonyl-[acyl-carrier-protein] C-acyltransferase (decarboxylating), EC 2.3.1.179, 2.3.1.41
   H+ + Myristoyl-ACP + Malonyl-acyl-carrierprotein- => CO2 + ACP + 3-oxohexadecanoyl-acp  (cytosol)
   Genes: k141_101477_509_1735 or k141_52603_2648_1719

23. acyl-[acyl-carrier-protein]:NAD+ oxidoreductase, EC 1.3.1.9
   H+ + NADH + trans-2,3-Dehydroacyl-[acyl-carrier protein] => NAD + Acyl-[acyl-carrier protein]  (cytosol)
   Genes: k141_91278_674_1438

24. (3R)-3-Hydroxypalmitoyl-[acyl-carrier protein] hydro-lyase, EC 4.2.1.59, 4.2.1.58, 4.2.1.60, 4.2.1.61
   R-3-hydroxypalmitoyl-acyl-carrierprotein- <=> H2O + 2-Hexadecenoyl-[acyl-carrier protein]  (cytosol)

25. rxn07579, EC 1.3.1.9
   H+ + NADH + (2E)-Octadecenoyl-[acp] => NAD + Stearoyl-[acyl-carrier protein]  (cytosol)
   Genes: k141_91278_674_1438

26. 3-hydroxyacyl-[acyl-carrier-protein] dehydratase (n-C12:1), EC 4.2.1.59, 4.2.1.58, 4.2.1.60, 4.2.1.61
   (R)-3-hydroxy-cis-dodec-5-enoyl-[acyl-carrier protein] => H2O + trans-3-cis-5-dodecenoyl-[acyl-carrier protein]  (cytosol)

27. enoyl-[acyl-carrier-protein] reductase (NADH) (n-C12:1), EC 1.3.1.9
   H+ + NADH + trans-3-cis-5-dodecenoyl-[acyl-carrier protein] <=> NAD + cis-dodec-5-enoyl-[acyl-carrier protein]  (cytosol)
   Genes: k141_91278_674_1438

28. 3-oxoacyl-[acyl-carrier-protein] synthase (n-C14:1), EC 2.3.1.179, 2.3.1.41
   H+ + Malonyl-acyl-carrierprotein- + cis-dodec-5-enoyl-[acyl-carrier protein] => CO2 + ACP + 3-oxo-cis-myristol-7-eoyl-[acyl-carrier protein]  (cytosol)
   Genes: k141_101477_509_1735

29. 3-hydroxyacyl-[acyl-carrier-protein] dehydratase (n-C14:1), EC 4.2.1.59, 4.2.1.58, 4.2.1.60, 4.2.1.61
   (R)-3-hydroxy-cis-myristol-7-eoyl-[acyl-carrier protein] => H2O + trans-3-cis-7-myristoleoyl-[acyl-carrier protein]  (cytosol)

30. enoyl-[acyl-carrier-protein] reductase (NADH) (n-C14:1), EC 1.3.1.9
   H+ + NADH + trans-3-cis-7-myristoleoyl-[acyl-carrier protein] <=> NAD + Tetradecenoyl-ACP  (cytosol)
   Genes: k141_91278_674_1438

31. 3-oxoacyl-[acyl-carrier-protein] synthase (n-C16:1), EC 2.3.1.179, 2.3.1.41
   H+ + Malonyl-acyl-carrierprotein- + Tetradecenoyl-ACP => CO2 + ACP + 3-oxo-cis-palm-9-eoyl-[acyl-carrier protein]  (cytosol)
   Genes: k141_101477_509_1735

32. 3-hydroxyacyl-[acyl-carrier-protein] dehydratase (n-C16:1), EC 4.2.1.59, 4.2.1.58, 4.2.1.60, 4.2.1.61
   (R)-3-hydroxy-cis-palm-9-eoyl-[acyl-carrier protein] => H2O + trans-3-cis-9-palmitoleoyl-[acyl-carrier protein]  (cytosol)

33. enoyl-[acyl-carrier-protein] reductase (NADH) (n-C16:1), EC 1.3.1.9
   H+ + NADH + trans-3-cis-9-palmitoleoyl-[acyl-carrier protein] <=> NAD + Hexadecenoyl-ACP  (cytosol)
   Genes: k141_91278_674_1438

34. 3-oxoacyl-[acyl-carrier-protein] synthase (n-C18:1), EC 2.3.1.179, 2.3.1.41
   H+ + Malonyl-acyl-carrierprotein- + Hexadecenoyl-ACP => CO2 + ACP + 3-oxo-cis-vacc-11-enoyl-[acyl-carrier protein]  (cytosol)
   Genes: k141_101477_509_1735

35. 3-hydroxyacyl-[acyl-carrier-protein] dehydratase (n-C18:0), EC 4.2.1.59, 4.2.1.58, 4.2.1.60, 4.2.1.61
   R-3-Hydroxyoctadecanoyl-acyl-carrierprotein- => H2O + trans-octadec-2-enoyl-[acyl-carrier protein]  (cytosol)

36. 3-hydroxyacyl-[acyl-carrier-protein] dehydratase (n-C18:1), EC 4.2.1.59, 4.2.1.58, 4.2.1.60, 4.2.1.61
   (R)-3-hydroxy-cis-vacc-11-enoyl-[acyl-carrier protein] => H2O + trans-3-cis-11-vacceoyl-[acyl-carrier protein]  (cytosol)

37. enoyl-[acyl-carrier-protein] reductase (NADH) (n-C18:1), EC 1.3.1.9
   H+ + NADH + trans-3-cis-11-vacceoyl-[acyl-carrier protein] <=> NAD + Octadecenoyl-ACP  (cytosol)
   Genes: k141_91278_674_1438

38. 3-oxoacyl-[acyl-carrier-protein] synthase (n-C12:1), EC 2.3.1.179, 2.3.1.41
   H+ + Malonyl-acyl-carrierprotein- + cis-dec-3-enoyl-[acyl-carrier protein] => CO2 + ACP + 3-oxo-cis-dodec-5-enoyl-[acyl-carrier protein]  (cytosol)
   Genes: k141_101477_509_1735

39. b-ketoacyl synthetase (Iso-C14:0), EC 2.3.1.179, 2.3.1.41
   12 H+ + 8 NADPH + 4 Malonyl-acyl-carrierprotein- + Iso-C6:0 ACP => 4 H2O + 8 NADP + 4 CO2 + 4 ACP + Iso-C14:0 ACP  (cytosol)
   Genes: k141_101477_509_1735

40. b-ketoacyl synthetase (Iso-C15:0), EC 2.3.1.179, 2.3.1.41
   12 H+ + 8 NADPH + 4 Malonyl-acyl-carrierprotein- + Iso-C7:0 ACP => 4 H2O + 8 NADP + 4 CO2 + 4 ACP + iso-C15:0 ACP  (cytosol)
   Genes: k141_101477_509_1735

41. b-ketoacyl synthetase (C15:0), EC 2.3.1.179, 2.3.1.41
   15 H+ + 10 NADPH + 5 Malonyl-acyl-carrierprotein- + Fatty Acid (n-C5:0 ACP) => 5 H2O + 10 NADP + 5 CO2 + 5 ACP + pentadecanoyl-ACP (n-C15:0ACP)  (cytosol)
   Genes: k141_101477_509_1735

42. b-ketoacyl synthetase (Iso-C16:0), EC 2.3.1.179, 2.3.1.41
   15 H+ + 10 NADPH + 5 Malonyl-acyl-carrierprotein- + Iso-C6:0 ACP => 5 H2O + 10 NADP + 5 CO2 + 5 ACP + Iso-C16:0 ACP  (cytosol)
   Genes: k141_101477_509_1735

43. b-ketoacyl synthetase (C17:0), EC 2.3.1.179, 2.3.1.41
   18 H+ + 12 NADPH + 6 Malonyl-acyl-carrierprotein- + Fatty Acid (n-C5:0 ACP) => 6 H2O + 12 NADP + 6 CO2 + 6 ACP + heptadecanoyl-ACP (n-C17:0ACP)  (cytosol)
   Genes: k141_101477_509_1735

44. MALONYL-ACPDECARBOX-RXN, EC 2.3.1.179, 2.3.1.41
   H+ + Malonyl-acyl-carrierprotein- => CO2 + Acetyl-ACP  (cytosol)
   Genes: k141_101477_509_1735

45. Acyl-[acyl-carrier-protein]:malonyl-[acyl-carrier-protein] C-acyltransferase (decarboxylating), EC 2.3.1.179, 2.3.1.41
   H+ + Malonyl-acyl-carrierprotein- + Acetyl-ACP => CO2 + ACP + Acetoacetyl-ACP  (cytosol)
   Genes: k141_101477_509_1735 or k141_52603_2648_1719

Genes: k141_91278_674_1438, k141_101477_509_1735, k141_52603_2648_1719

Subsystem: gondoate biosynthesis (anaerobic)